One subsystem of model_modified (SysBioChalmers/EnzymeConstrained_humanModels), a genome-scale metabolic model of Homo sapiens: 38 reactions and 8 genes.

- hexacosenoyl-CoA + O2 -> H2O2 + trans,cis-2,17-hexacosadienoyl-CoA in the peroxisome. Acyl Coenzyme A Oxidase (EC 1.3.3.6), encoded by ACOX3 or ACOX1.
- H2O + trans,cis-2,17-hexacosadienoyl-CoA -> 3(S)-hydroxy-hexacosenoyl-CoA in the peroxisome. Enoyl Coenzyme A Hydratase (EC 4.2.1.17), encoded by EHHADH.
- 3(S)-hydroxy-hexacosenoyl-CoA + NAD+ -> 3-oxo-hexacosenoyl-CoA + H+ + NADH in the peroxisome. 3-Hydroxyacyl Coenzyme A Dehydrogenase (EC 1.1.1.35, 1.1.1.211), encoded by EHHADH or HSD17B4.
- 3-oxo-hexacosenoyl-CoA + CoA -> (15Z)-tetracosenoyl-CoA + acetyl-CoA in the peroxisome. Acetyl Coenzyme A C-Acyltransferase (EC 2.3.1.16), encoded by ACAA1 or MYO5B.
- (15Z)-tetracosenoyl-CoA + O2 -> H2O2 + trans,cis-2,15-tetracosadienoyl-CoA in the peroxisome. Acyl Coenzyme A Oxidase (EC 1.3.3.6), encoded by ACOX3 or ACOX1.
- H2O + trans,cis-2,15-tetracosadienoyl-CoA -> 3(S)-hydroxy-cis-15-tetracosaenoyl-CoA in the peroxisome. Enoyl Coenzyme A Hydratase (EC 4.2.1.17), encoded by EHHADH.
- 3(S)-hydroxy-cis-15-tetracosaenoyl-CoA + NAD+ -> 3-oxo-cis-15-tetracosaenoyl-CoA + H+ + NADH in the peroxisome. 3-Hydroxyacyl Coenzyme A Dehydrogenase (EC 1.1.1.35, 1.1.1.211), encoded by EHHADH or HSD17B4.
- 3-oxo-cis-15-tetracosaenoyl-CoA + CoA -> (13Z)-docosenoyl-CoA + acetyl-CoA in the peroxisome. Acetyl Coenzyme A C-Acyltransferase (EC 2.3.1.16), encoded by ACAA1 or MYO5B.
- (13Z)-docosenoyl-CoA + O2 -> H2O2 + trans,cis-2,13-docosadienoyl-CoA in the peroxisome. Acyl Coenzyme A Oxidase (EC 1.3.3.6), encoded by ACOX3 or ACOX1.
- H2O + trans,cis-2,13-docosadienoyl-CoA -> 3(S)-hydroxy-13-cis-docosenoyl-CoA in the peroxisome. Enoyl Coenzyme A Hydratase (EC 4.2.1.17), encoded by EHHADH.
- 3(S)-hydroxy-13-cis-docosenoyl-CoA + NAD+ -> 3-oxo-13cis-docosenoyl-CoA + H+ + NADH in the peroxisome. 3-Hydroxyacyl Coenzyme A Dehydrogenase (EC 1.1.1.35, 1.1.1.211), encoded by EHHADH or HSD17B4.
- 3-oxo-13cis-docosenoyl-CoA + CoA -> (11Z)-eicosenoyl-CoA + acetyl-CoA in the peroxisome. Acetyl Coenzyme A C-Acyltransferase (EC 2.3.1.16), encoded by ACAA1 or MYO5B.
- (11Z)-eicosenoyl-CoA + O2 -> H2O2 + trans,cis-2,11-eicosadienoyl-CoA in the peroxisome. Acyl Coenzyme A Oxidase (EC 1.3.3.6), encoded by ACOX3 or ACOX1.
- H2O + trans,cis-2,11-eicosadienoyl-CoA -> 3(S)-hydroxy-11-cis-eicosenoyl-CoA in the peroxisome. Enoyl Coenzyme A Hydratase (EC 4.2.1.17), encoded by EHHADH.
- 3(S)-hydroxy-11-cis-eicosenoyl-CoA + NAD+ -> 3-oxo-11-cis-eicosenoyl-CoA + H+ + NADH in the peroxisome. 3-Hydroxyacyl Coenzyme A Dehydrogenase (EC 1.1.1.35, 1.1.1.211), encoded by EHHADH or HSD17B4.
- 3-oxo-11-cis-eicosenoyl-CoA + CoA -> acetyl-CoA + oleoyl-CoA in the peroxisome. Acetyl Coenzyme A C-Acyltransferase (EC 2.3.1.16), encoded by ACAA1 or MYO5B.
- O2 + oleoyl-CoA -> H2O2 + trans,cis-octadeca-2,9-dienoyl-CoA in the peroxisome. Acyl Coenzyme A Oxidase (EC 1.3.3.6), encoded by ACOX3 or ACOX1.
- H2O + trans,cis-octadeca-2,9-dienoyl-CoA -> (S)-3-hydroxyoleyleoyl-CoA in the peroxisome. Enoyl Coenzyme A Hydratase (EC 4.2.1.17), encoded by EHHADH.
- (S)-3-hydroxyoleyleoyl-CoA + NAD+ -> 3-oxooleoyl-CoA + H+ + NADH in the peroxisome. 3-Hydroxyacyl Coenzyme A Dehydrogenase (EC 1.1.1.35, 1.1.1.211), encoded by EHHADH or HSD17B4.
- 3-oxooleoyl-CoA + CoA -> 7-hexadecenoyl-CoA + acetyl-CoA in the peroxisome. Acetyl Coenzyme A C-Acyltransferase (EC 2.3.1.16), encoded by ACAA1 or MYO5B.
- 7-hexadecenoyl-CoA + O2 -> H2O2 + trans,cis-hexadeca-2,7-dienoyl-CoA in the peroxisome. Acyl Coenzyme A Oxidase (EC 1.3.3.6), encoded by ACOX3 or ACOX1.
- H2O + trans,cis-hexadeca-2,7-dienoyl-CoA -> (S)-3-hydroxy-7-hexadecenoyl-CoA in the peroxisome. Enoyl Coenzyme A Hydratase (EC 4.2.1.17), encoded by EHHADH.
- (S)-3-hydroxy-7-hexadecenoyl-CoA + NAD+ -> 3-oxo-7-hexadecenoyl-CoA + H+ + NADH in the peroxisome. 3-Hydroxyacyl Coenzyme A Dehydrogenase (EC 1.1.1.35, 1.1.1.211), encoded by EHHADH or HSD17B4.
- 3-oxo-7-hexadecenoyl-CoA + CoA -> 5-tetradecenoyl-CoA + acetyl-CoA in the peroxisome. Acetyl Coenzyme A C-Acyltransferase (EC 2.3.1.16), encoded by ACAA1 or MYO5B.
- 5-tetradecenoyl-CoA + O2 -> H2O2 + trans,cis-myristo-2,5-dienoyl-CoA in the peroxisome. Acyl Coenzyme A Oxidase (EC 1.3.3.6), encoded by ACOX3 or ACOX1.
- H2O + trans,cis-myristo-2,5-dienoyl-CoA -> cis-(3S)-hydroxytetradec-5-enoyl-CoA in the peroxisome. Enoyl Coenzyme A Hydratase (EC 4.2.1.17), encoded by EHHADH.
- cis-(3S)-hydroxytetradec-5-enoyl-CoA + NAD+ -> 3-oxomyrist-5-enoyl-CoA + H+ + NADH in the peroxisome. 3-Hydroxyacyl Coenzyme A Dehydrogenase (EC 1.1.1.35, 1.1.1.211), encoded by EHHADH or HSD17B4.
- 3-oxomyrist-5-enoyl-CoA + CoA -> (3Z)-dodecenoyl-CoA + acetyl-CoA in the peroxisome. Acetyl Coenzyme A C-Acyltransferase (EC 2.3.1.16), encoded by ACAA1 or MYO5B.
- (2E)-dodecenoyl-CoA <-> (3Z)-dodecenoyl-CoA in the peroxisome. HMR_3355 (EC 5.3.3.8), encoded by EHHADH or ECI1 or ECI2.
- O2 + palmitoleoyl-CoA -> H2O2 + trans,cis-hexadeca-2,9-dienoyl-CoA in the peroxisome. HMR_3364 (EC 1.3.3.6), encoded by ACOX3 or ACOX1.
- H2O + trans,cis-hexadeca-2,9-dienoyl-CoA -> (S)-3-hydroxypalmitoleoyl-CoA in the peroxisome. HMR_3365 (EC 4.2.1.17), encoded by EHHADH.
- (S)-3-hydroxypalmitoleoyl-CoA + NAD+ -> 3-oxopalmitoleoyl-CoA + H+ + NADH in the peroxisome. HMR_3367 (EC 1.1.1.35, 1.1.1.211), encoded by EHHADH or HSD17B4.
- 3-oxopalmitoleoyl-CoA + CoA -> (7Z)-tetradecenoyl-CoA + acetyl-CoA in the peroxisome. HMR_3368 (EC 2.3.1.16), encoded by ACAA1 or MYO5B.
- (7Z)-tetradecenoyl-CoA + O2 -> H2O2 + trans,cis-myristo-2,7-dienoyl-CoA in the peroxisome. HMR_3369 (EC 1.3.3.6), encoded by ACOX3 or ACOX1.
- H2O + trans,cis-myristo-2,7-dienoyl-CoA -> cis-(3S)-hydroxytetradec-7-enoyl-CoA in the peroxisome. HMR_3370 (EC 4.2.1.17), encoded by EHHADH.
- cis-(3S)-hydroxytetradec-7-enoyl-CoA + NAD+ -> 3-oxomyrist-7-enoyl-CoA + H+ + NADH in the peroxisome. HMR_3372 (EC 1.1.1.35, 1.1.1.211), encoded by EHHADH or HSD17B4.
- 3-oxomyrist-7-enoyl-CoA + CoA -> (5Z)-dodecenoyl-CoA + acetyl-CoA in the peroxisome. HMR_3373 (EC 2.3.1.16), encoded by ACAA1 or MYO5B.
- (2E)-dodecenoyl-CoA <-> (5Z)-dodecenoyl-CoA in the peroxisome. HMR_3375 (EC 5.3.3.8), encoded by EHHADH or ECI1 or ECI2.

Subsystem: Beta oxidation of unsaturated fatty acids (n-9) (peroxisomal)